Cyanoamino acid metabolism in Brucella melitensis (strain M5-90)
Subsystem of Path2Models BMID000000140555, a genome-scale metabolic model of Brucella melitensis (strain M5-90). It holds 3 reactions and 4 genes.
The model assigns no subsystems; reactions are grouped by the KEGG pathway of their KEGG reaction, so a group may be only a fragment of its pathway. Arrows are two-way because the pipeline did not curate directions.

- (6R)-5,10-methylenetetrahydrofolate + H2O + glycine ⇌ L-serine + (6S)-5,6,7,8-tetrahydrofolate in the intracellular. 5,10-Methylenetetrahydrofolate:glycine hydroxymethyltransferase (EC 2.1.2.1), encoded by BM590_A0774 or BM590_B0693.
- NH4(+) + L-aspartate(1-) ⇌ L-asparagine zwitterion + H2O in the intracellular. L-Asparagine amidohydrolase (EC 3.5.1.1, 3.5.1.38, 3.5.5.4), encoded by BM590_A1946 or BM590_A1948.
- H(+) + diphosphate(3-) + AMP + L-asparagine zwitterion ⇌ NH4(+) + ATP + L-aspartate(1-) in the intracellular. L-aspartate:ammonia ligase (AMP-forming) (EC 6.3.1.1, 6.3.5.4), encoded by BM590_A1946 or BM590_A1948.

Genes: BM590_A1946, BM590_A1948, BM590_A0774, BM590_B0693